AGORA2 Salmonella enterica subsp houtenae str ATCC BAA 1581: genome-scale metabolic model of Salmonella enterica subsp houtenae str ATCC BAA 1581 (version 2.01)
AGORA2 reconstructs the metabolism of human-associated microbes: drafts from KBase/ModelSEED refined with the DEMETER pipeline (Heinken et al. 2023, PMID 36658342).

The model has 2241 reactions, 2036 metabolites and 1382 genes. Metabolites by compartment: cytosol 1648, extracellular space 194, periplasm 194.

Subsystems (reactions, genes):
- Transport, periplasmatic: 410, 0
- Exchange/demand reaction: 212, 117
- Glycerophospholipid metabolism: 160, 62
- Fatty acid synthesis: 131, 14
- Nucleotide interconversion: 82, 65
- Arginine and proline metabolism: 44, 67
- Xenobiotics metabolism: 41, 40
- Glycolysis/gluconeogenesis: 38, 69
- Cell wall biosynthesis: 38, 35
- Valine, leucine, and isoleucine metabolism: 36, 42
- Pyruvate metabolism: 34, 64
- Reactions with no subsystem: 34, 21
- Lipopolysaccharide biosynthesis: 30, 33
- Methionine and cysteine metabolism: 29, 38
- Fructose and mannose metabolism: 29, 52
- Pentose phosphate pathway: 29, 45
- Folate metabolism: 28, 30
- Pentose and glucuronate interconversions: 26, 55
- Starch and sucrose metabolism: 24, 29
- Ubiquinone and other terpenoid-quinone biosynthesis: 23, 19
- Citric acid cycle: 23, 37
- Pyrimidine synthesis: 23, 21
- Lysine metabolism: 22, 27
- Aminosugar metabolism: 22, 38
- Glycine, serine, alanine, and threonine metabolism: 22, 39
- Flavonoid, isoflavonoid, and polyphenol metabolism: 22, 23
- NAD metabolism: 22, 29
- Fatty acid oxidation: 21, 24
- Vitamin B12 metabolism: 21, 11
- Tyrosine metabolism: 19, 34
- Biotin metabolism: 19, 13
- Histidine metabolism: 19, 28
- Terpenoid backbone biosynthesis: 19, 17
- Tryptophan metabolism: 18, 29
- Miscellaneous: 18, 33
- Peptide metabolism: 18, 8
- Phenylalanine metabolism: 18, 29
- Propanoate metabolism: 17, 30
- Pyrimidine catabolism: 16, 22
- Vitamin B6 metabolism: 15, 23
- Thiamine metabolism: 15, 21
- Purine catabolism: 14, 20
- Glutamate metabolism: 14, 22
- Vitamin B2 metabolism: 14, 20
- CoA synthesis: 13, 11
- Glutathione metabolism: 13, 22
- Purine synthesis: 13, 15
- Alanine and aspartate metabolism: 13, 21
- Drug metabolism: 12, 3
- Sulfur metabolism: 12, 19
- Glyoxylate and dicarboxylate metabolism: 11, 28
- Butanoate metabolism: 11, 11
- Inositol phosphate metabolism: 11, 8
- Sphingolipid metabolism: 10, 8
- Heme synthesis: 9, 11
- Galactose metabolism: 9, 17
- Beta-alanine metabolism: 8, 17
- Urea cycle: 8, 23
- N-glycan degradation: 8, 9
- Aminobenzoate degradation: 7, 8
- Plant polysaccharide degradation: 6, 4
- Nucleotide sugar metabolism: 6, 12
- Others: 6, 9
- Methane metabolism: 5, 5
- Steroid metabolism: 5, 7
- Cholesterol metabolism: 5, 9
- O-glycan degradation: 5, 4
- Naphthalene degradation: 5, 3
- Unassigned: 5, 7
- Ascorbate and aldarate metabolism: 4, 7
- Toluene degradation: 4, 4
- Nucleotide salvage pathway: 4, 6
- Phenylpropanoid biosynthesis: 4, 2
- Bile acid metabolism: 4, 3
- Tetrahydrobiopterin metabolism: 4, 3
- Squalene and cholesterol synthesis: 4, 6
- Geraniol degradation: 4, 9
- Vitamin A metabolism: 4, 11
- Selenoamino acid metabolism: 4, 5
- Zeatin biosynthesis: 3, 4
- Fluorobenzoate degradation: 3, 1
- Nitrogen metabolism: 3, 3
- Fatty acid biosynthesis: 3, 2
- Taurine and hypotaurine metabolism: 3, 8
- ROS detoxification: 3, 8
- Polycyclic aromatic hydrocarbon degradation: 2, 1
- Chlorocyclohexane and chlorobenzene degradation: 2, 1
- Atrazine degradation: 2, 2
- Benzoate degradation: 2, 2
- Oxidative phosphorylation: 2, 4
- Biosynthesis of siderophore group nonribosomal peptides: 2, 3
- Primary amine metabolism: 2, 2
- tRNA Charging: 2, 4
- Histone phosphorylation: 2, 5
- Limonene and pinene degradation: 2, 3
- CoA catabolism: 2, 3
- Xylene degradation: 1, 1
- Carbon fixation pathways in prokaryotes: 1, 4
- alpha-Linolenic acid metabolism: 1, 1
- Glycine, serine and threonine metabolism: 1, 1
- Ether lipid metabolism: 1, 1
- Transport, extracellular: 1, 0
- C5-branched dibasic acid metabolism: 1, 2
- Nicotine degradation: 1, 1
- Arachidonic acid metabolism: 1, 2
- D-Arginine and D-ornithine metabolism: 1, 2
- Cyanoamino acid metabolism: 1, 4
- Lipoate metabolism: 1, 2
- Phosphatidylinositol phosphate metabolism: 1, 1
- Carbon fixation in photosynthetic organisms: 1, 1
- Isoquinoline alkaloid biosynthesis: 1, 2
- Bile acid synthesis: 1, 7